One subsystem of iCN718 strain model 470.3349, a genome-scale metabolic model of Acinetobacter baumannii strain 470.3349: 19 reactions and 28 genes.

reaction | equation | compartment | EC | gene rule | PMID
Malic enzyme (NAD) | L-Malate + NAD+ → CO2 + NADH + Pyruvate | cytosol | 1.1.1.38, 1.1.1.39 | ABAYE3731 or ABAYE1138 | -
Phosphoenolpyruvate synthase | ATP C10H12N5O13P3 + H2O + Pyruvate → AMP C10H12N5O7P + 2 H+ + Phosphoenolpyruvate + Phosphate | cytosol | 2.7.9.2 | ABAYE1391 | -
Phosphoenolpyruvate carboxylase | CO2 + H2O + Phosphoenolpyruvate → H+ + Oxaloacetate + Phosphate | cytosol | 4.1.1.31 | ABAYE0028 | -
Phosphoenolpyruvate carboxykinase (GTP) | GTP C10H12N5O14P3 + Oxaloacetate ⇌ CO2 + GDP C10H12N5O11P2 + Phosphoenolpyruvate | cytosol | 4.1.1.32 | ABAYE0818 | -
ITPOXAL | ITP C10H11N4O14P3 + Oxaloacetate ⇌ CO2 + IDP C10H11N4O11P2 + Phosphoenolpyruvate | cytosol | - | - | -
D-lactate dehydrogenase | D-Lactate + NAD+ ⇌ H+ + NADH + Pyruvate | cytosol | 1.1.1.28 | ABAYE3796 | -
L-lactate dehydrogenase | L-Lactate + NAD+ ⇌ H+ + NADH + Pyruvate | cytosol | 1.1.1.27 | lldD | -
L24DC | CO2 + Pyruvate ⇌ Enol-oxaloacetate | cytosol | - | ABAYE1027 | -
Malic enzyme (NADP) | L-Malate + NADP+ → CO2 + NADPH + Pyruvate | cytosol | 1.1.1.40 | ABAYE3731 or ABAYE1138 | -
(S)-Malate:(acceptor) oxidoreductase | FAD + L-Malate → FADH2 + Oxaloacetate | cytosol | 1.1.5.4 | ABAYE2869 | -
Aldehyde dehydrogenase (acetaldehyde, NADP) | Acetaldehyde + H2O + NADP+ ⇌ Acetate + 2 H+ + NADPH | cytosol | 1.2.1.-, 1.2.1.4, 1.2.1.5 | ABAYE1028 or ABAYE1460 or ABAYE2333 or ABAYE2837 | -
Acetate kinase | Acetate + ATP C10H12N5O13P3 ⇌ Acetyl phosphate + ADP C10H12N5O10P2 | cytosol | 2.7.2.1, 2.7.2.15 | ABAYE3282 | -
Phosphotransacetylase | Acetyl-CoA + Phosphate ⇌ Acetyl phosphate + CoA | cytosol | 2.3.1.8 | ABAYE1138 or ABAYE3283 | -
AADb | Acetate + ATP C10H12N5O13P3 ⇌ Acetyl-adenylate + Diphosphate | cytosol | - | ABAYE0179 or ABAYE1413 or ABAYE3766 | -
AADa | Acetyl-adenylate + CoA ⇌ Acetyl-CoA + AMP C10H12N5O7P | cytosol | - | ABAYE0179 or ABAYE1413 or ABAYE3766 | -
Acetyl-CoA C-acetyltransferase | 2 Acetyl-CoA → Acetoacetyl-CoA + CoA | cytosol | 2.3.1.9 | ABAYE0629 or ABAYE0638 or ABAYE1916 or ABAYE2307 | -
2-alpha-Hydroxyethylthiamine diphosphate lipoamide | Hydroxy ethyl Thiamin diphosphate + Lipoamide C8H15NOS2 ⇌ S-Acetyldihydrolipoamide + Thiamine diphosphate | cytosol | - | ABAYE0157 or (ABAYE1947 or ABAYE1948) | -
Lactoylglutathione lyase | Reduced glutathione + Methylglyoxal ⇌ (R)-S-Lactoylglutathione | cytosol | 4.4.1.5 | ABAYE1052 | -
Hydroxyacylglutathione hydrolase | H2O + (R)-S-Lactoylglutathione → Reduced glutathione + H+ + D-Lactate | cytosol | 3.1.2.6 | ABAYE1362 or ABAYE1940 | -

Subsystem: Pyruvate metabolism